Glycerol-3-phosphate dehydrogenase [NAD(+)], cytoplasmic (gene GPD1, UniProt P21695, HMDBP00837, locus 12q12-q13); also called GPD-C, GPDH-C (part 156 of 162)

Organism: Homo sapiens

Pathways
De Novo Triacylglycerol Biosynthesis TG(i-21:0/a-17:0/i-18:0) (SMP41167); De Novo Triacylglycerol Biosynthesis TG(i-21:0/a-17:0/i-19:0) (SMP41168); De Novo Triacylglycerol Biosynthesis TG(i-21:0/a-17:0/i-20:0) (SMP41169); De Novo Triacylglycerol Biosynthesis TG(i-21:0/a-17:0/i-22:0) (SMP41170); De Novo Triacylglycerol Biosynthesis TG(i-21:0/a-17:0/i-24:0) (SMP41171); De Novo Triacylglycerol Biosynthesis TG(i-21:0/a-21:0/10:0) (SMP41172); De Novo Triacylglycerol Biosynthesis TG(i-21:0/a-21:0/12:0) (SMP41173); De Novo Triacylglycerol Biosynthesis TG(i-21:0/a-21:0/13:0) (SMP41174); De Novo Triacylglycerol Biosynthesis TG(i-21:0/a-21:0/14:0) (SMP41175); De Novo Triacylglycerol Biosynthesis TG(i-21:0/a-21:0/15:0) (SMP41176); De Novo Triacylglycerol Biosynthesis TG(i-21:0/a-21:0/16:0) (SMP41177); De Novo Triacylglycerol Biosynthesis TG(i-21:0/a-21:0/17:0) (SMP41178); De Novo Triacylglycerol Biosynthesis TG(i-21:0/a-21:0/18:0) (SMP41179); De Novo Triacylglycerol Biosynthesis TG(i-21:0/a-21:0/19:0) (SMP41180); De Novo Triacylglycerol Biosynthesis TG(i-21:0/a-21:0/20:0) (SMP41181); De Novo Triacylglycerol Biosynthesis TG(i-21:0/a-21:0/21:0) (SMP41182); De Novo Triacylglycerol Biosynthesis TG(i-21:0/a-21:0/22:0) (SMP41183); De Novo Triacylglycerol Biosynthesis TG(i-21:0/a-21:0/8:0) (SMP41184); De Novo Triacylglycerol Biosynthesis TG(i-21:0/a-21:0/a-13:0) (SMP41185); De Novo Triacylglycerol Biosynthesis TG(i-21:0/a-21:0/a-15:0) (SMP41186); De Novo Triacylglycerol Biosynthesis TG(i-21:0/a-21:0/a-17:0) (SMP41187); De Novo Triacylglycerol Biosynthesis TG(i-21:0/a-21:0/a-21:0) (SMP41188); De Novo Triacylglycerol Biosynthesis TG(i-21:0/a-21:0/a-25:0) (SMP41189); De Novo Triacylglycerol Biosynthesis TG(i-21:0/a-21:0/i-12:0) (SMP41190); De Novo Triacylglycerol Biosynthesis TG(i-21:0/a-21:0/i-13:0) (SMP41191); De Novo Triacylglycerol Biosynthesis TG(i-21:0/a-21:0/i-14:0) (SMP41192); De Novo Triacylglycerol Biosynthesis TG(i-21:0/a-21:0/i-15:0) (SMP41193); De Novo Triacylglycerol Biosynthesis TG(i-21:0/a-21:0/i-16:0) (SMP41194); De Novo Triacylglycerol Biosynthesis TG(i-21:0/a-21:0/i-17:0) (SMP41195); De Novo Triacylglycerol Biosynthesis TG(i-21:0/a-21:0/i-18:0) (SMP41196); De Novo Triacylglycerol Biosynthesis TG(i-21:0/a-21:0/i-19:0) (SMP41197); De Novo Triacylglycerol Biosynthesis TG(i-21:0/a-21:0/i-20:0) (SMP41198); De Novo Triacylglycerol Biosynthesis TG(i-21:0/a-21:0/i-22:0) (SMP41199); De Novo Triacylglycerol Biosynthesis TG(i-21:0/a-21:0/i-24:0) (SMP41200); De Novo Triacylglycerol Biosynthesis TG(i-21:0/a-25:0/10:0) (SMP41201); De Novo Triacylglycerol Biosynthesis TG(i-21:0/a-25:0/12:0) (SMP41202); De Novo Triacylglycerol Biosynthesis TG(i-21:0/a-25:0/13:0) (SMP41203); De Novo Triacylglycerol Biosynthesis TG(i-21:0/a-25:0/14:0) (SMP41204); De Novo Triacylglycerol Biosynthesis TG(i-21:0/a-25:0/15:0) (SMP41205); De Novo Triacylglycerol Biosynthesis TG(i-21:0/a-25:0/16:0) (SMP41206); De Novo Triacylglycerol Biosynthesis TG(i-21:0/a-25:0/17:0) (SMP41207); De Novo Triacylglycerol Biosynthesis TG(i-21:0/a-25:0/18:0) (SMP41208); De Novo Triacylglycerol Biosynthesis TG(i-21:0/a-25:0/19:0) (SMP41209); De Novo Triacylglycerol Biosynthesis TG(i-21:0/a-25:0/20:0) (SMP41210); De Novo Triacylglycerol Biosynthesis TG(i-21:0/a-25:0/21:0) (SMP41211); De Novo Triacylglycerol Biosynthesis TG(i-21:0/a-25:0/22:0) (SMP41212); De Novo Triacylglycerol Biosynthesis TG(i-21:0/a-25:0/8:0) (SMP41213); De Novo Triacylglycerol Biosynthesis TG(i-21:0/a-25:0/a-13:0) (SMP41214); De Novo Triacylglycerol Biosynthesis TG(i-21:0/a-25:0/a-15:0) (SMP41215); De Novo Triacylglycerol Biosynthesis TG(i-21:0/a-25:0/a-17:0) (SMP41216); De Novo Triacylglycerol Biosynthesis TG(i-21:0/a-25:0/a-21:0) (SMP41217); De Novo Triacylglycerol Biosynthesis TG(i-21:0/a-25:0/a-25:0) (SMP41218); De Novo Triacylglycerol Biosynthesis TG(i-21:0/a-25:0/i-12:0) (SMP41219); De Novo Triacylglycerol Biosynthesis TG(i-21:0/a-25:0/i-13:0) (SMP41220); De Novo Triacylglycerol Biosynthesis TG(i-21:0/a-25:0/i-14:0) (SMP41221); De Novo Triacylglycerol Biosynthesis TG(i-21:0/a-25:0/i-15:0) (SMP41222); De Novo Triacylglycerol Biosynthesis TG(i-21:0/a-25:0/i-16:0) (SMP41223); De Novo Triacylglycerol Biosynthesis TG(i-21:0/a-25:0/i-17:0) (SMP41224); De Novo Triacylglycerol Biosynthesis TG(i-21:0/a-25:0/i-18:0) (SMP41225); De Novo Triacylglycerol Biosynthesis TG(i-21:0/a-25:0/i-19:0) (SMP41226); De Novo Triacylglycerol Biosynthesis TG(i-21:0/a-25:0/i-20:0) (SMP41227); De Novo Triacylglycerol Biosynthesis TG(i-21:0/a-25:0/i-22:0) (SMP41228); De Novo Triacylglycerol Biosynthesis TG(i-21:0/a-25:0/i-24:0) (SMP41229); De Novo Triacylglycerol Biosynthesis TG(i-21:0/i-12:0/10:0) (SMP41230); De Novo Triacylglycerol Biosynthesis TG(i-21:0/i-12:0/12:0) (SMP41231); De Novo Triacylglycerol Biosynthesis TG(i-21:0/i-12:0/13:0) (SMP41232); De Novo Triacylglycerol Biosynthesis TG(i-21:0/i-12:0/14:0) (SMP41233); De Novo Triacylglycerol Biosynthesis TG(i-21:0/i-12:0/15:0) (SMP41234); De Novo Triacylglycerol Biosynthesis TG(i-21:0/i-12:0/16:0) (SMP41235); De Novo Triacylglycerol Biosynthesis TG(i-21:0/i-12:0/17:0) (SMP41236); De Novo Triacylglycerol Biosynthesis TG(i-21:0/i-12:0/18:0) (SMP41237); De Novo Triacylglycerol Biosynthesis TG(i-21:0/i-12:0/19:0) (SMP41238); De Novo Triacylglycerol Biosynthesis TG(i-21:0/i-12:0/20:0) (SMP41239); De Novo Triacylglycerol Biosynthesis TG(i-21:0/i-12:0/21:0) (SMP41240); De Novo Triacylglycerol Biosynthesis TG(i-21:0/i-12:0/22:0) (SMP41241); De Novo Triacylglycerol Biosynthesis TG(i-21:0/i-12:0/8:0) (SMP41242); De Novo Triacylglycerol Biosynthesis TG(i-21:0/i-12:0/a-13:0) (SMP41243); De Novo Triacylglycerol Biosynthesis TG(i-21:0/i-12:0/a-15:0) (SMP41244); De Novo Triacylglycerol Biosynthesis TG(i-21:0/i-12:0/a-17:0) (SMP41245); De Novo Triacylglycerol Biosynthesis TG(i-21:0/i-12:0/a-21:0) (SMP41246); De Novo Triacylglycerol Biosynthesis TG(i-21:0/i-12:0/a-25:0) (SMP41247); De Novo Triacylglycerol Biosynthesis TG(i-21:0/i-12:0/i-12:0) (SMP41248); De Novo Triacylglycerol Biosynthesis TG(i-21:0/i-12:0/i-13:0) (SMP41249); De Novo Triacylglycerol Biosynthesis TG(i-21:0/i-12:0/i-14:0) (SMP41250); De Novo Triacylglycerol Biosynthesis TG(i-21:0/i-12:0/i-15:0) (SMP41251); De Novo Triacylglycerol Biosynthesis TG(i-21:0/i-12:0/i-16:0) (SMP41252); De Novo Triacylglycerol Biosynthesis TG(i-21:0/i-12:0/i-17:0) (SMP41253); De Novo Triacylglycerol Biosynthesis TG(i-21:0/i-12:0/i-18:0) (SMP41254); De Novo Triacylglycerol Biosynthesis TG(i-21:0/i-12:0/i-19:0) (SMP41255); De Novo Triacylglycerol Biosynthesis TG(i-21:0/i-12:0/i-20:0) (SMP41256); De Novo Triacylglycerol Biosynthesis TG(i-21:0/i-12:0/i-22:0) (SMP41257); De Novo Triacylglycerol Biosynthesis TG(i-21:0/i-12:0/i-24:0) (SMP41258); De Novo Triacylglycerol Biosynthesis TG(i-21:0/i-13:0/10:0) (SMP41259); De Novo Triacylglycerol Biosynthesis TG(i-21:0/i-13:0/12:0) (SMP41260); De Novo Triacylglycerol Biosynthesis TG(i-21:0/i-13:0/13:0) (SMP41261); De Novo Triacylglycerol Biosynthesis TG(i-21:0/i-13:0/14:0) (SMP41262); De Novo Triacylglycerol Biosynthesis TG(i-21:0/i-13:0/15:0) (SMP41263); De Novo Triacylglycerol Biosynthesis TG(i-21:0/i-13:0/16:0) (SMP41264); De Novo Triacylglycerol Biosynthesis TG(i-21:0/i-13:0/17:0) (SMP41265); De Novo Triacylglycerol Biosynthesis TG(i-21:0/i-13:0/18:0) (SMP41266); De Novo Triacylglycerol Biosynthesis TG(i-21:0/i-13:0/19:0) (SMP41267); De Novo Triacylglycerol Biosynthesis TG(i-21:0/i-13:0/20:0) (SMP41268); De Novo Triacylglycerol Biosynthesis TG(i-21:0/i-13:0/21:0) (SMP41269); De Novo Triacylglycerol Biosynthesis TG(i-21:0/i-13:0/22:0) (SMP41270); De Novo Triacylglycerol Biosynthesis TG(i-21:0/i-13:0/8:0) (SMP41271); De Novo Triacylglycerol Biosynthesis TG(i-21:0/i-13:0/a-13:0) (SMP41272); De Novo Triacylglycerol Biosynthesis TG(i-21:0/i-13:0/a-15:0) (SMP41273); De Novo Triacylglycerol Biosynthesis TG(i-21:0/i-13:0/a-17:0) (SMP41274); De Novo Triacylglycerol Biosynthesis TG(i-21:0/i-13:0/a-21:0) (SMP41275); De Novo Triacylglycerol Biosynthesis TG(i-21:0/i-13:0/a-25:0) (SMP41276); De Novo Triacylglycerol Biosynthesis TG(i-21:0/i-13:0/i-12:0) (SMP41277); De Novo Triacylglycerol Biosynthesis TG(i-21:0/i-13:0/i-13:0) (SMP41278); De Novo Triacylglycerol Biosynthesis TG(i-21:0/i-13:0/i-14:0) (SMP41279); De Novo Triacylglycerol Biosynthesis TG(i-21:0/i-13:0/i-15:0) (SMP41280); De Novo Triacylglycerol Biosynthesis TG(i-21:0/i-13:0/i-16:0) (SMP41281); De Novo Triacylglycerol Biosynthesis TG(i-21:0/i-13:0/i-17:0) (SMP41282); De Novo Triacylglycerol Biosynthesis TG(i-21:0/i-13:0/i-18:0) (SMP41283); De Novo Triacylglycerol Biosynthesis TG(i-21:0/i-13:0/i-19:0) (SMP41284); De Novo Triacylglycerol Biosynthesis TG(i-21:0/i-13:0/i-20:0) (SMP41285); De Novo Triacylglycerol Biosynthesis TG(i-21:0/i-13:0/i-22:0) (SMP41286); De Novo Triacylglycerol Biosynthesis TG(i-21:0/i-13:0/i-24:0) (SMP41287); De Novo Triacylglycerol Biosynthesis TG(i-21:0/i-14:0/10:0) (SMP41288); De Novo Triacylglycerol Biosynthesis TG(i-21:0/i-14:0/12:0) (SMP41289); De Novo Triacylglycerol Biosynthesis TG(i-21:0/i-14:0/13:0) (SMP41290); De Novo Triacylglycerol Biosynthesis TG(i-21:0/i-14:0/14:0) (SMP41291); De Novo Triacylglycerol Biosynthesis TG(i-21:0/i-14:0/15:0) (SMP41292); De Novo Triacylglycerol Biosynthesis TG(i-21:0/i-14:0/16:0) (SMP41293); De Novo Triacylglycerol Biosynthesis TG(i-21:0/i-14:0/17:0) (SMP41294); De Novo Triacylglycerol Biosynthesis TG(i-21:0/i-14:0/18:0) (SMP41295); De Novo Triacylglycerol Biosynthesis TG(i-21:0/i-14:0/19:0) (SMP41296); De Novo Triacylglycerol Biosynthesis TG(i-21:0/i-14:0/20:0) (SMP41297); De Novo Triacylglycerol Biosynthesis TG(i-21:0/i-14:0/21:0) (SMP41298); De Novo Triacylglycerol Biosynthesis TG(i-21:0/i-14:0/22:0) (SMP41299); De Novo Triacylglycerol Biosynthesis TG(i-21:0/i-14:0/8:0) (SMP41300); De Novo Triacylglycerol Biosynthesis TG(i-21:0/i-14:0/a-13:0) (SMP41301); De Novo Triacylglycerol Biosynthesis TG(i-21:0/i-14:0/a-15:0) (SMP41302); De Novo Triacylglycerol Biosynthesis TG(i-21:0/i-14:0/a-17:0) (SMP41303); De Novo Triacylglycerol Biosynthesis TG(i-21:0/i-14:0/a-21:0) (SMP41304); De Novo Triacylglycerol Biosynthesis TG(i-21:0/i-14:0/a-25:0) (SMP41305); De Novo Triacylglycerol Biosynthesis TG(i-21:0/i-14:0/i-12:0) (SMP41306); De Novo Triacylglycerol Biosynthesis TG(i-21:0/i-14:0/i-13:0) (SMP41307); De Novo Triacylglycerol Biosynthesis TG(i-21:0/i-14:0/i-14:0) (SMP41308); De Novo Triacylglycerol Biosynthesis TG(i-21:0/i-14:0/i-15:0) (SMP41309); De Novo Triacylglycerol Biosynthesis TG(i-21:0/i-14:0/i-16:0) (SMP41310); De Novo Triacylglycerol Biosynthesis TG(i-21:0/i-14:0/i-17:0) (SMP41311); De Novo Triacylglycerol Biosynthesis TG(i-21:0/i-14:0/i-18:0) (SMP41312); De Novo Triacylglycerol Biosynthesis TG(i-21:0/i-14:0/i-19:0) (SMP41313); De Novo Triacylglycerol Biosynthesis TG(i-21:0/i-14:0/i-20:0) (SMP41314); De Novo Triacylglycerol Biosynthesis TG(i-21:0/i-14:0/i-22:0) (SMP41315); De Novo Triacylglycerol Biosynthesis TG(i-21:0/i-14:0/i-24:0) (SMP41316); De Novo Triacylglycerol Biosynthesis TG(i-21:0/i-15:0/10:0) (SMP41317); De Novo Triacylglycerol Biosynthesis TG(i-21:0/i-15:0/12:0) (SMP41318); De Novo Triacylglycerol Biosynthesis TG(i-21:0/i-15:0/13:0) (SMP41319); De Novo Triacylglycerol Biosynthesis TG(i-21:0/i-15:0/14:0) (SMP41320); De Novo Triacylglycerol Biosynthesis TG(i-21:0/i-15:0/15:0) (SMP41321); De Novo Triacylglycerol Biosynthesis TG(i-21:0/i-15:0/16:0) (SMP41322); De Novo Triacylglycerol Biosynthesis TG(i-21:0/i-15:0/17:0) (SMP41323); De Novo Triacylglycerol Biosynthesis TG(i-21:0/i-15:0/18:0) (SMP41324); De Novo Triacylglycerol Biosynthesis TG(i-21:0/i-15:0/19:0) (SMP41325); De Novo Triacylglycerol Biosynthesis TG(i-21:0/i-15:0/20:0) (SMP41326); De Novo Triacylglycerol Biosynthesis TG(i-21:0/i-15:0/21:0) (SMP41327); De Novo Triacylglycerol Biosynthesis TG(i-21:0/i-15:0/22:0) (SMP41328); De Novo Triacylglycerol Biosynthesis TG(i-21:0/i-15:0/8:0) (SMP41329); De Novo Triacylglycerol Biosynthesis TG(i-21:0/i-15:0/a-13:0) (SMP41330); De Novo Triacylglycerol Biosynthesis TG(i-21:0/i-15:0/a-15:0) (SMP41331); De Novo Triacylglycerol Biosynthesis TG(i-21:0/i-15:0/a-17:0) (SMP41332); De Novo Triacylglycerol Biosynthesis TG(i-21:0/i-15:0/a-21:0) (SMP41333); De Novo Triacylglycerol Biosynthesis TG(i-21:0/i-15:0/a-25:0) (SMP41334); De Novo Triacylglycerol Biosynthesis TG(i-21:0/i-15:0/i-12:0) (SMP41335); De Novo Triacylglycerol Biosynthesis TG(i-21:0/i-15:0/i-13:0) (SMP41336); De Novo Triacylglycerol Biosynthesis TG(i-21:0/i-15:0/i-14:0) (SMP41337); De Novo Triacylglycerol Biosynthesis TG(i-21:0/i-15:0/i-15:0) (SMP41338); De Novo Triacylglycerol Biosynthesis TG(i-21:0/i-15:0/i-16:0) (SMP41339); De Novo Triacylglycerol Biosynthesis TG(i-21:0/i-15:0/i-17:0) (SMP41340); De Novo Triacylglycerol Biosynthesis TG(i-21:0/i-15:0/i-18:0) (SMP41341); De Novo Triacylglycerol Biosynthesis TG(i-21:0/i-15:0/i-19:0) (SMP41342); De Novo Triacylglycerol Biosynthesis TG(i-21:0/i-15:0/i-20:0) (SMP41343); De Novo Triacylglycerol Biosynthesis TG(i-21:0/i-15:0/i-22:0) (SMP41344); De Novo Triacylglycerol Biosynthesis TG(i-21:0/i-15:0/i-24:0) (SMP41345); De Novo Triacylglycerol Biosynthesis TG(i-21:0/i-16:0/10:0) (SMP41346); De Novo Triacylglycerol Biosynthesis TG(i-21:0/i-16:0/12:0) (SMP41347); De Novo Triacylglycerol Biosynthesis TG(i-21:0/i-16:0/13:0) (SMP41348); De Novo Triacylglycerol Biosynthesis TG(i-21:0/i-16:0/14:0) (SMP41349); De Novo Triacylglycerol Biosynthesis TG(i-21:0/i-16:0/15:0) (SMP41350); De Novo Triacylglycerol Biosynthesis TG(i-21:0/i-16:0/16:0) (SMP41351); De Novo Triacylglycerol Biosynthesis TG(i-21:0/i-16:0/17:0) (SMP41352); De Novo Triacylglycerol Biosynthesis TG(i-21:0/i-16:0/18:0) (SMP41353); De Novo Triacylglycerol Biosynthesis TG(i-21:0/i-16:0/19:0) (SMP41354); De Novo Triacylglycerol Biosynthesis TG(i-21:0/i-16:0/20:0) (SMP41355); De Novo Triacylglycerol Biosynthesis TG(i-21:0/i-16:0/21:0) (SMP41356); De Novo Triacylglycerol Biosynthesis TG(i-21:0/i-16:0/22:0) (SMP41357); De Novo Triacylglycerol Biosynthesis TG(i-21:0/i-16:0/8:0) (SMP41358); De Novo Triacylglycerol Biosynthesis TG(i-21:0/i-16:0/a-13:0) (SMP41359); De Novo Triacylglycerol Biosynthesis TG(i-21:0/i-16:0/a-15:0) (SMP41360); De Novo Triacylglycerol Biosynthesis TG(i-21:0/i-16:0/a-17:0) (SMP41361); De Novo Triacylglycerol Biosynthesis TG(i-21:0/i-16:0/a-21:0) (SMP41362); De Novo Triacylglycerol Biosynthesis TG(i-21:0/i-16:0/a-25:0) (SMP41363); De Novo Triacylglycerol Biosynthesis TG(i-21:0/i-16:0/i-12:0) (SMP41364); De Novo Triacylglycerol Biosynthesis TG(i-21:0/i-16:0/i-13:0) (SMP41365); De Novo Triacylglycerol Biosynthesis TG(i-21:0/i-16:0/i-14:0) (SMP41366); De Novo Triacylglycerol Biosynthesis TG(i-21:0/i-16:0/i-15:0) (SMP41367); De Novo Triacylglycerol Biosynthesis TG(i-21:0/i-16:0/i-16:0) (SMP41368); De Novo Triacylglycerol Biosynthesis TG(i-21:0/i-16:0/i-17:0) (SMP41369); De Novo Triacylglycerol Biosynthesis TG(i-21:0/i-16:0/i-18:0) (SMP41370); De Novo Triacylglycerol Biosynthesis TG(i-21:0/i-16:0/i-19:0) (SMP41371); De Novo Triacylglycerol Biosynthesis TG(i-21:0/i-16:0/i-20:0) (SMP41372); De Novo Triacylglycerol Biosynthesis TG(i-21:0/i-16:0/i-22:0) (SMP41373); De Novo Triacylglycerol Biosynthesis TG(i-21:0/i-16:0/i-24:0) (SMP41374); De Novo Triacylglycerol Biosynthesis TG(i-21:0/i-17:0/10:0) (SMP41375); De Novo Triacylglycerol Biosynthesis TG(i-21:0/i-17:0/12:0) (SMP41376); De Novo Triacylglycerol Biosynthesis TG(i-21:0/i-17:0/13:0) (SMP41377); De Novo Triacylglycerol Biosynthesis TG(i-21:0/i-17:0/14:0) (SMP41378); De Novo Triacylglycerol Biosynthesis TG(i-21:0/i-17:0/15:0) (SMP41379); De Novo Triacylglycerol Biosynthesis TG(i-21:0/i-17:0/16:0) (SMP41380); De Novo Triacylglycerol Biosynthesis TG(i-21:0/i-17:0/17:0) (SMP41381); De Novo Triacylglycerol Biosynthesis TG(i-21:0/i-17:0/18:0) (SMP41382); De Novo Triacylglycerol Biosynthesis TG(i-21:0/i-17:0/19:0) (SMP41383); De Novo Triacylglycerol Biosynthesis TG(i-21:0/i-17:0/20:0) (SMP41384); De Novo Triacylglycerol Biosynthesis TG(i-21:0/i-17:0/21:0) (SMP41385); De Novo Triacylglycerol Biosynthesis TG(i-21:0/i-17:0/22:0) (SMP41386); De Novo Triacylglycerol Biosynthesis TG(i-21:0/i-17:0/8:0) (SMP41387); De Novo Triacylglycerol Biosynthesis TG(i-21:0/i-17:0/a-13:0) (SMP41388); De Novo Triacylglycerol Biosynthesis TG(i-21:0/i-17:0/a-15:0) (SMP41389); De Novo Triacylglycerol Biosynthesis TG(i-21:0/i-17:0/a-17:0) (SMP41390); De Novo Triacylglycerol Biosynthesis TG(i-21:0/i-17:0/a-21:0) (SMP41391); De Novo Triacylglycerol Biosynthesis TG(i-21:0/i-17:0/a-25:0) (SMP41392); De Novo Triacylglycerol Biosynthesis TG(i-21:0/i-17:0/i-12:0) (SMP41393); De Novo Triacylglycerol Biosynthesis TG(i-21:0/i-17:0/i-13:0) (SMP41394); De Novo Triacylglycerol Biosynthesis TG(i-21:0/i-17:0/i-14:0) (SMP41395); De Novo Triacylglycerol Biosynthesis TG(i-21:0/i-17:0/i-15:0) (SMP41396); De Novo Triacylglycerol Biosynthesis TG(i-21:0/i-17:0/i-16:0) (SMP41397); De Novo Triacylglycerol Biosynthesis TG(i-21:0/i-17:0/i-17:0) (SMP41398); De Novo Triacylglycerol Biosynthesis TG(i-21:0/i-17:0/i-18:0) (SMP41399); De Novo Triacylglycerol Biosynthesis TG(i-21:0/i-17:0/i-19:0) (SMP41400); De Novo Triacylglycerol Biosynthesis TG(i-21:0/i-17:0/i-20:0) (SMP41401); De Novo Triacylglycerol Biosynthesis TG(i-21:0/i-17:0/i-22:0) (SMP41402); De Novo Triacylglycerol Biosynthesis TG(i-21:0/i-17:0/i-24:0) (SMP41403); De Novo Triacylglycerol Biosynthesis TG(i-21:0/i-18:0/10:0) (SMP41404); De Novo Triacylglycerol Biosynthesis TG(i-21:0/i-18:0/12:0) (SMP41405); De Novo Triacylglycerol Biosynthesis TG(i-21:0/i-18:0/13:0) (SMP41406); De Novo Triacylglycerol Biosynthesis TG(i-21:0/i-18:0/14:0) (SMP41407); De Novo Triacylglycerol Biosynthesis TG(i-21:0/i-18:0/15:0) (SMP41408); De Novo Triacylglycerol Biosynthesis TG(i-21:0/i-18:0/16:0) (SMP41409); De Novo Triacylglycerol Biosynthesis TG(i-21:0/i-18:0/17:0) (SMP41410); De Novo Triacylglycerol Biosynthesis TG(i-21:0/i-18:0/18:0) (SMP41411); De Novo Triacylglycerol Biosynthesis TG(i-21:0/i-18:0/19:0) (SMP41412); De Novo Triacylglycerol Biosynthesis TG(i-21:0/i-18:0/20:0) (SMP41413); De Novo Triacylglycerol Biosynthesis TG(i-21:0/i-18:0/21:0) (SMP41414); De Novo Triacylglycerol Biosynthesis TG(i-21:0/i-18:0/22:0) (SMP41415); De Novo Triacylglycerol Biosynthesis TG(i-21:0/i-18:0/8:0) (SMP41416); De Novo Triacylglycerol Biosynthesis TG(i-21:0/i-18:0/a-13:0) (SMP41417); De Novo Triacylglycerol Biosynthesis TG(i-21:0/i-18:0/a-15:0) (SMP41418); De Novo Triacylglycerol Biosynthesis TG(i-21:0/i-18:0/a-17:0) (SMP41419); De Novo Triacylglycerol Biosynthesis TG(i-21:0/i-18:0/a-21:0) (SMP41420); De Novo Triacylglycerol Biosynthesis TG(i-21:0/i-18:0/a-25:0) (SMP41421); De Novo Triacylglycerol Biosynthesis TG(i-21:0/i-18:0/i-12:0) (SMP41422); De Novo Triacylglycerol Biosynthesis TG(i-21:0/i-18:0/i-13:0) (SMP41423); De Novo Triacylglycerol Biosynthesis TG(i-21:0/i-18:0/i-14:0) (SMP41424); De Novo Triacylglycerol Biosynthesis TG(i-21:0/i-18:0/i-15:0) (SMP41425); De Novo Triacylglycerol Biosynthesis TG(i-21:0/i-18:0/i-16:0) (SMP41426); De Novo Triacylglycerol Biosynthesis TG(i-21:0/i-18:0/i-17:0) (SMP41427); De Novo Triacylglycerol Biosynthesis TG(i-21:0/i-18:0/i-18:0) (SMP41428); De Novo Triacylglycerol Biosynthesis TG(i-21:0/i-18:0/i-19:0) (SMP41429); De Novo Triacylglycerol Biosynthesis TG(i-21:0/i-18:0/i-20:0) (SMP41430); De Novo Triacylglycerol Biosynthesis TG(i-21:0/i-18:0/i-22:0) (SMP41431); De Novo Triacylglycerol Biosynthesis TG(i-21:0/i-18:0/i-24:0) (SMP41432); De Novo Triacylglycerol Biosynthesis TG(i-21:0/i-19:0/10:0) (SMP41433); De Novo Triacylglycerol Biosynthesis TG(i-21:0/i-19:0/12:0) (SMP41434); De Novo Triacylglycerol Biosynthesis TG(i-21:0/i-19:0/13:0) (SMP41435); De Novo Triacylglycerol Biosynthesis TG(i-21:0/i-19:0/14:0) (SMP41436); De Novo Triacylglycerol Biosynthesis TG(i-21:0/i-19:0/15:0) (SMP41437); De Novo Triacylglycerol Biosynthesis TG(i-21:0/i-19:0/16:0) (SMP41438); De Novo Triacylglycerol Biosynthesis TG(i-21:0/i-19:0/17:0) (SMP41439); De Novo Triacylglycerol Biosynthesis TG(i-21:0/i-19:0/18:0) (SMP41440); De Novo Triacylglycerol Biosynthesis TG(i-21:0/i-19:0/19:0) (SMP41441); De Novo Triacylglycerol Biosynthesis TG(i-21:0/i-19:0/20:0) (SMP41442); De Novo Triacylglycerol Biosynthesis TG(i-21:0/i-19:0/21:0) (SMP41443); De Novo Triacylglycerol Biosynthesis TG(i-21:0/i-19:0/22:0) (SMP41444); De Novo Triacylglycerol Biosynthesis TG(i-21:0/i-19:0/8:0) (SMP41445); De Novo Triacylglycerol Biosynthesis TG(i-21:0/i-19:0/a-13:0) (SMP41446); De Novo Triacylglycerol Biosynthesis TG(i-21:0/i-19:0/a-15:0) (SMP41447); De Novo Triacylglycerol Biosynthesis TG(i-21:0/i-19:0/a-17:0) (SMP41448); De Novo Triacylglycerol Biosynthesis TG(i-21:0/i-19:0/a-21:0) (SMP41449); De Novo Triacylglycerol Biosynthesis TG(i-21:0/i-19:0/a-25:0) (SMP41450); De Novo Triacylglycerol Biosynthesis TG(i-21:0/i-19:0/i-12:0) (SMP41451); De Novo Triacylglycerol Biosynthesis TG(i-21:0/i-19:0/i-13:0) (SMP41452); De Novo Triacylglycerol Biosynthesis TG(i-21:0/i-19:0/i-14:0) (SMP41453); De Novo Triacylglycerol Biosynthesis TG(i-21:0/i-19:0/i-15:0) (SMP41454); De Novo Triacylglycerol Biosynthesis TG(i-21:0/i-19:0/i-16:0) (SMP41455); De Novo Triacylglycerol Biosynthesis TG(i-21:0/i-19:0/i-17:0) (SMP41456); De Novo Triacylglycerol Biosynthesis TG(i-21:0/i-19:0/i-18:0) (SMP41457); De Novo Triacylglycerol Biosynthesis TG(i-21:0/i-19:0/i-19:0) (SMP41458); De Novo Triacylglycerol Biosynthesis TG(i-21:0/i-19:0/i-20:0) (SMP41459); De Novo Triacylglycerol Biosynthesis TG(i-21:0/i-19:0/i-22:0) (SMP41460); De Novo Triacylglycerol Biosynthesis TG(i-21:0/i-19:0/i-24:0) (SMP41461); De Novo Triacylglycerol Biosynthesis TG(i-21:0/i-20:0/10:0) (SMP41462); De Novo Triacylglycerol Biosynthesis TG(i-21:0/i-20:0/12:0) (SMP41463); De Novo Triacylglycerol Biosynthesis TG(i-21:0/i-20:0/13:0) (SMP41464); De Novo Triacylglycerol Biosynthesis TG(i-21:0/i-20:0/14:0) (SMP41465); De Novo Triacylglycerol Biosynthesis TG(i-21:0/i-20:0/15:0) (SMP41466); De Novo Triacylglycerol Biosynthesis TG(i-21:0/i-20:0/16:0) (SMP41467); De Novo Triacylglycerol Biosynthesis TG(i-21:0/i-20:0/17:0) (SMP41468); De Novo Triacylglycerol Biosynthesis TG(i-21:0/i-20:0/18:0) (SMP41469); De Novo Triacylglycerol Biosynthesis TG(i-21:0/i-20:0/19:0) (SMP41470); De Novo Triacylglycerol Biosynthesis TG(i-21:0/i-20:0/20:0) (SMP41471); De Novo Triacylglycerol Biosynthesis TG(i-21:0/i-20:0/21:0) (SMP41472); De Novo Triacylglycerol Biosynthesis TG(i-21:0/i-20:0/22:0) (SMP41473); De Novo Triacylglycerol Biosynthesis TG(i-21:0/i-20:0/8:0) (SMP41474); De Novo Triacylglycerol Biosynthesis TG(i-21:0/i-20:0/a-13:0) (SMP41475); De Novo Triacylglycerol Biosynthesis TG(i-21:0/i-20:0/a-15:0) (SMP41476); De Novo Triacylglycerol Biosynthesis TG(i-21:0/i-20:0/a-17:0) (SMP41477); De Novo Triacylglycerol Biosynthesis TG(i-21:0/i-20:0/a-21:0) (SMP41478); De Novo Triacylglycerol Biosynthesis TG(i-21:0/i-20:0/a-25:0) (SMP41479); De Novo Triacylglycerol Biosynthesis TG(i-21:0/i-20:0/i-12:0) (SMP41480); De Novo Triacylglycerol Biosynthesis TG(i-21:0/i-20:0/i-13:0) (SMP41481); De Novo Triacylglycerol Biosynthesis TG(i-21:0/i-20:0/i-14:0) (SMP41482); De Novo Triacylglycerol Biosynthesis TG(i-21:0/i-20:0/i-15:0) (SMP41483); De Novo Triacylglycerol Biosynthesis TG(i-21:0/i-20:0/i-16:0) (SMP41484); De Novo Triacylglycerol Biosynthesis TG(i-21:0/i-20:0/i-17:0) (SMP41485); De Novo Triacylglycerol Biosynthesis TG(i-21:0/i-20:0/i-18:0) (SMP41486)